One subsystem of Path2Models BMID000000141579, a genome-scale metabolic model of Pseudomonas entomophila (strain L48): 37 reactions and 53 genes.
The model assigns no subsystems; reactions are grouped by the KEGG pathway of their KEGG reaction, so a group may be only a fragment of its pathway. Arrows are two-way because the pipeline did not curate directions.

- ATP + L-aspartate(1-) <=> 4-phosphonato-L-aspartic acid(2-) + ADP in the intracellular. ATP:L-aspartate 4-phosphotransferase (EC 2.7.2.4), encoded by PSEEN_RS17885 [PSEEN3874] or MetaCyc_GJB8_3671_MONOMER. KEGG R00480.
- H(+) + 4-phosphonato-L-aspartic acid(2-) + NADPH <=> L-aspartate 4-semialdehyde + NADP(+) + phosphate in the intracellular. L-Aspartate-4-semialdehyde:NADP+ oxidoreductase (phosphorylating) (EC 1.2.1.11), encoded by asd [PSEEN1653] or MetaCyc_GJB8_1559_MONOMER or MetaCyc_GJB8_1590_MONOMER. KEGG R02291.
- H(+) + NADH(2-) + L-aspartate 4-semialdehyde <=> L-homoserine zwitterion + NAD(+) in the intracellular. L-Homoserine:NAD+ oxidoreductase (EC 1.1.1.3), encoded by PSEEN_RS19655 [PSEEN4252]. KEGG R01773.
- H(+) + L-aspartate 4-semialdehyde + NADPH <=> L-homoserine zwitterion + NADP(+) in the intracellular. L-homoserine:NADP+ oxidoreductase (EC 1.1.1.3), encoded by PSEEN_RS19655 [PSEEN4252] or MetaCyc_GJB8_4033_MONOMER. KEGG R01775.
- CoA + O-acetyl-L-homoserine zwitterion <=> acetyl-CoA(4-) + L-homoserine zwitterion in the intracellular. Acetyl-CoA:L-homoserine O-acetyltransferase (EC 2.3.1.31), encoded by metX [PSEEN0315] or MetaCyc_GJB8_286_MONOMER. KEGG R01776.
- CoA + O-acetyl-L-serine zwitterion <=> acetyl-CoA(4-) + L-serine in the intracellular. acetyl-CoA:L-serine O-acetyltransferase (EC 2.3.1.30), encoded by epsC [PSEEN0208] or cysE [PSEEN1007] or PSEEN_RS11370 [PSEEN2446] or MetaCyc_GJB8_186_MONOMER or MetaCyc_GJB8_943_MONOMER or MetaCyc_GJB8_2319_MONOMER. KEGG R00586.
- 2-aminoacrylic acid + H2O <=> L-serine in the intracellular. L-Serine hydro-lyase (EC 4.3.1.17), encoded by PSEEN_RS11410 [PSEEN2454] or PSEEN_RS20550 [PSEEN4437] or PSEEN_RS23990 [PSEEN5187]. KEGG R00590.
- S-methyl-5-thio-alpha-D-ribose 1-phosphate(2-) <=> S-methyl-5-thio-D-ribulose 1-phosphate(2-) in the intracellular. 5-Methylthio-5-deoxy-D-ribose-1-phosphate ketol-isomerase (EC 5.3.1.23), encoded by mtnA [PSEEN1486] or MetaCyc_GJB8_1395_MONOMER. KEGG R04420.
- H(+) + 5'-S-methyl-5'-thioadenosine + spermine(4+) <=> spermidine(3+) + S-adenosylmethioninaminium in the intracellular. S-adenosylmethioninamine:spermidine 3-aminopropyltransferase (EC 2.5.1.16, 2.5.1.22), no gene assigned. KEGG R02869.
- H2O + L-cystathionine dizwitterion <=> homocysteine zwitterion + NH4(+) + pyruvate in the intracellular. L-cystathionine L-homocysteine-lyase (deaminating; pyruvate-forming) (EC 4.4.1.8), encoded by MetaCyc_GJB8_3825_MONOMER. KEGG R01286.
- O-succinyl-L-homoserinate(1-) + hydrogen sulfide <=> homocysteine zwitterion + succinate(2-) in the intracellular. O4-succinyl-L-homoserine:hydrogen sulfide S-(3-amino-3-carboxypropyl)transferase (EC 2.5.1.-, 2.5.1.48, 4.2.99.9), encoded by PSEEN_RS07915 [PSEEN1696] or PSEEN_RS18625 [PSEEN4039] or MetaCyc_GJB8_1599_MONOMER. KEGG R01288.
- L-methionine zwitterion + (6S)-5,6,7,8-tetrahydrofolate <=> homocysteine zwitterion + 5-methyltetrahydrofolate(2-) in the intracellular. 5-Methyltetrahydrofolate:L-homocysteine S-methyltransferase (EC 2.1.1.13, 2.1.1.14), encoded by metH [PSEEN3382] or PSEEN_RS12725 [PSEEN2747] or metE [PSEEN4639] or MetaCyc_GJB8_3206_MONOMER. KEGG R00946.
- homocysteine zwitterion + 5-methyltetrahydropteroyltri-L-glutamate(4-) <=> tetrahydropteroyltri-L-glutamate(4-) + L-methionine zwitterion in the intracellular. 5-Methyltetrahydropteroyltri-L-glutamate:L-homocysteine S-methyltransferase (EC 2.1.1.14), encoded by PSEEN_RS12725 [PSEEN2747] or metE [PSEEN4639] or metH [PSEEN3382] or MetaCyc_GJB8_2604_MONOMER or MetaCyc_GJB8_4409_MONOMER. KEGG R04405.
- 4-methylthio-2-oxobutanoate + L-glutamate <=> 2-oxoglutarate + L-methionine zwitterion in the intracellular. R07396 (EC 2.6.1.2, 2.6.1.42, 2.6.1.5, 2.6.1.57, 2.6.1.6, 2.6.1.73), encoded by PSEEN_RS07605 [PSEEN1635] or PSEEN_RS12380 [PSEEN2670] or PSEEN_RS17980 [PSEEN3894]. KEGG R07396.
- 2-oxoglutarate + L-cysteate(1-) <=> 3-sulfonatopyruvate(2-) + L-glutamate in the intracellular. L-cysteate:2-oxoglutarate aminotransferase (EC 2.6.1.1), encoded by PSEEN_RS18255 [PSEEN3954] or MetaCyc_GJB8_2846_MONOMER. KEGG R02433.
- 2-oxoglutarate + 3-sulfino-L-alanine <=> 3-sulfinyl-pyruvate + L-glutamate in the intracellular. 3-sulfino-L-alanine:2-oxoglutarate aminotransferase (EC 2.6.1.-, 2.6.1.1), encoded by PSEEN_RS18255 [PSEEN3954]. KEGG R02619.
- 2-oxoglutarate + L-cysteine zwitterion <=> 3-mercaptopyruvate + L-glutamate in the intracellular. L-Cysteine:2-oxoglutarate aminotransferase (EC 2.6.1.1, 2.6.1.3), encoded by PSEEN_RS18255 [PSEEN3954]. KEGG R00895.
- pyruvate + trioxidosulfanidosulfate(1-) <=> 3-mercaptopyruvate + HSO(3)(-) in the intracellular. 3-Mercaptopyruvate:cyanide sulfurtransferase (EC 2.8.1.2), encoded by PSEEN_RS01340 [PSEEN0295] or PSEEN_RS22935 [PSEEN4960]. KEGG R03105.
- 2-oxoglutarate + L-cysteine zwitterion <=> 3-mercaptopyruvate + glutamate(1-) in the intracellular. L-cysteine:2-oxoglutarate aminotransferase (EC 2.6.1.1), encoded by PSEEN_RS18255 [PSEEN3954]. KEGG R00896.
- H(+) + thioredoxin + trioxidosulfanidosulfate(1-) + O-acetyl-L-homoserine zwitterion <=> homocysteine zwitterion + thioredoxin disulfide + acetate + HSO(3)(-) in the intracellular. O-acetyl-L-homoserine acetate-lyase (L-homocysteine forming) (EC 2.5.1.49), encoded by PSEEN_RS18625 [PSEEN4039] or PSEEN_RS09860 [PSEEN2118]. KEGG R02026.
- acetate + L-cysteine zwitterion <=> O-acetyl-L-serine zwitterion + hydrogen sulfide in the intracellular. O3-acetyl-L-serine:hydrogen-sulfide 2-amino-2-carboxyethyltransferase (EC 2.5.1.47, 2.5.1.49, 2.5.1.65, 4.2.99.8), encoded by cysM [PSEEN1362] or sbnA [PSEEN2152] or cysK [PSEEN4013] or MetaCyc_GJB8_1277_MONOMER or MetaCyc_GJB8_2041_MONOMER or MetaCyc_GJB8_3800_MONOMER. KEGG R00897.
- H(+) + S-sulfo-L-cysteine + acetate <=> trioxidosulfanidosulfate(1-) + O-acetyl-L-serine zwitterion in the intracellular. O3-Acetyl-L-serine acetate-lyase (adding hydrogen sulfide) (EC 2.5.1.47, 2.5.1.48), encoded by cysM [PSEEN1362] or MetaCyc_GJB8_1277_MONOMER or MetaCyc_GJB8_2041_MONOMER or MetaCyc_GJB8_3800_MONOMER. KEGG R03132.
- O-acetyl-L-homoserine zwitterion + hydrogen sulfide <=> homocysteine zwitterion + acetate in the intracellular. O-acetyl-L-homoserine:hydrogen sulfide S-(3-amino-3-carboxypropyl)transferase (EC 2.5.1.49, 4.2.99.10, 4.2.99.8), encoded by PSEEN_RS09860 [PSEEN2118] or PSEEN_RS18625 [PSEEN4039] or MetaCyc_GJB8_2010_MONOMER. KEGG R01287.
- H(+) + acetate + L-cystathionine dizwitterion <=> L-cysteine zwitterion + O-acetyl-L-homoserine zwitterion in the intracellular. O-Acetyl-L-homoserine succinate-lyase (adding cysteine) (EC 2.5.1.48, 2.5.1.49, 4.2.99.9), encoded by PSEEN_RS18625 [PSEEN4039]. KEGG R03217.
- H(+) + succinate(2-) + L-cystathionine dizwitterion <=> L-cysteine zwitterion + O-succinyl-L-homoserinate(1-) in the intracellular. O-Succinyl-L-homoserine succinate-lyase (adding cysteine) (EC 2.5.1.48, 4.2.99.9), encoded by PSEEN_RS18625 [PSEEN4039] or MetaCyc_GJB8_3825_MONOMER. KEGG R03260.
- H(+) + H2O + O-succinyl-L-homoserinate(1-) <=> 2 H(+) + NH4(+) + 2-oxobutanoate + succinate(2-) in the intracellular. O-Succinyl-L-homoserine succinate-lyase (deaminating; 2-oxobutanoate-forming) (EC 2.5.1.48, 4.2.99.9), encoded by PSEEN_RS18625 [PSEEN4039] or MetaCyc_GJB8_3825_MONOMER. KEGG R00999.
- H2O + L-methionine zwitterion <=> NH4(+) + 2-oxobutanoate + methanethiol in the intracellular. L-methionine methanethiol-lyase (deaminating;2-oxobutanoate-forming) (EC 4.4.1.11), encoded by PSEEN_RS20935 [PSEEN4515] or MetaCyc_GJB8_4293_MONOMER. KEGG R00654.
- H2O + dioxygen + L-methionine zwitterion <=> NH4(+) + hydrogen peroxide + 4-methylthio-2-oxobutanoate in the intracellular. L-Methionine:oxygen oxidoreductase (deaminating) (EC 1.4.3.2), encoded by PSEEN_RS07605 [PSEEN1635] or PSEEN_RS12380 [PSEEN2670] or PSEEN_RS17980 [PSEEN3894]. KEGG R00648.
- H(+) + 4-methylthio-2-oxobutanoate + formate <=> dioxygen + 1,2-dihydroxy-3-keto-5-methylthiopentene in the intracellular. 1,2-dihydroxy-5-(methylthio)pent-1-en-3-one:oxygen oxidoreductase (formate-forming) (EC 1.13.11.54), encoded by PSEEN_RS07100 [PSEEN1531]. KEGG R07364.
- H(+) + dioxygen + 1,2-dihydroxy-3-keto-5-methylthiopentene <=> H(+) + 3-(methylthio)propionate + carbon monoxide(1+) + formate in the intracellular. 1,2-dihydroxy-5-(methylthio)pent-1-en-3-one:oxygen oxidoreductase (formate- and CO-forming) (EC 1.13.11.53), encoded by PSEEN_RS07100 [PSEEN1531]. KEGG R07363.
- S-adenosyl-L-homocysteine + H2O <=> homocysteine zwitterion + adenosine in the intracellular. S-Adenosyl-L-homocysteine hydrolase (EC 3.3.1.1), encoded by ahcY [PSEEN5037] or MetaCyc_GJB8_4779_MONOMER. KEGG R00192.
- H(+) + S-adenosyl-L-homocysteine + L-methionine zwitterion <=> homocysteine zwitterion + S-adenosyl-L-methionine in the intracellular. S-Adenosyl-L-methionine:L-homocysteine S-methyltransferase (EC 2.1.1.-, 2.1.1.10), encoded by PSEEN_RS12725 [PSEEN2747] or metH [PSEEN3382] or metE [PSEEN4639]. KEGG R00650.
- H2O + ATP + L-methionine zwitterion <=> diphosphate(3-) + S-adenosyl-L-methionine + phosphate in the intracellular. ATP:L-methionine S-adenosyltransferase (EC 2.5.1.6), encoded by metK [PSEEN5026] or MetaCyc_GJB8_4768_MONOMER. KEGG R00177.
- H(+) + a DNA 5-methylcytosine + S-adenosyl-L-homocysteine <=> DNA-Cytosines + S-adenosyl-L-methionine in the intracellular. S-Adenosyl-L-methionine:DNA (cytosine-5-)-methyltransferase (EC 2.1.1.37), encoded by MetaCyc_GJB8_2926_MONOMER. KEGG R04858.
- homocysteine zwitterion + betaine <=> N,N-dimethylglycine zwitterion + L-methionine zwitterion in the intracellular. Trimethylaminoacetate:L-homosysteine S-methyltransferase (EC 2.1.1.5), encoded by PSEEN_RS12725 [PSEEN2747] or metH [PSEEN3382] or metE [PSEEN4639]. KEGG R02821.
- homocysteine zwitterion + (S)-4,5-dihydroxypentane-2,3-dione <=> S-(5-deoxy-D-ribos-5-yl)-L-homocysteine zwitterion in the intracellular. S-(5-deoxy-D-ribos-5-yl)-L-homocysteine homocysteine-lyase [(4S)-4,5-dihydroxypentan-2,3-dione-forming] (EC 4.4.1.21), no gene assigned. KEGG R01291.
- adenine + S-(5-deoxy-D-ribos-5-yl)-L-homocysteine zwitterion <=> S-adenosyl-L-homocysteine + H2O in the intracellular. S-Adenosyl-L-homocysteine homocysteinylribohydrolase (EC 3.2.2.9), no gene assigned. KEGG R00194.

Genes: PSEEN_RS17885, MetaCyc_GJB8_3671_MONOMER, asd, MetaCyc_GJB8_1559_MONOMER, MetaCyc_GJB8_1590_MONOMER, PSEEN_RS19655, MetaCyc_GJB8_4033_MONOMER, PSEEN_RS07915, PSEEN_RS18625, MetaCyc_GJB8_1599_MONOMER, PSEEN_RS07605, PSEEN_RS12380, PSEEN_RS17980, PSEEN_RS07100, mtnA, MetaCyc_GJB8_1395_MONOMER, metH, PSEEN_RS12725, metE, MetaCyc_GJB8_3206_MONOMER, MetaCyc_GJB8_2604_MONOMER, MetaCyc_GJB8_4409_MONOMER, metK, MetaCyc_GJB8_4768_MONOMER, ahcY, MetaCyc_GJB8_4779_MONOMER, PSEEN_RS20935, MetaCyc_GJB8_4293_MONOMER, cysM, sbnA, cysK, MetaCyc_GJB8_1277_MONOMER, MetaCyc_GJB8_2041_MONOMER, MetaCyc_GJB8_3800_MONOMER, epsC, cysE, PSEEN_RS11370, MetaCyc_GJB8_186_MONOMER, MetaCyc_GJB8_943_MONOMER, MetaCyc_GJB8_2319_MONOMER, PSEEN_RS11410, PSEEN_RS20550, PSEEN_RS23990, PSEEN_RS18255, MetaCyc_GJB8_2846_MONOMER, PSEEN_RS01340, PSEEN_RS22935, metX, MetaCyc_GJB8_286_MONOMER, MetaCyc_GJB8_3825_MONOMER, PSEEN_RS09860, MetaCyc_GJB8_2010_MONOMER, MetaCyc_GJB8_2926_MONOMER

Subsystem: Cysteine and methionine metabolism